# Cardiolipin Biosynthesis CL(a-13:0/a-25:0/i-16:0/i-22:0) (SMP0045130, PW046034)

Organism: Homo sapiens
Category: Disease

## Description
Cardiolipin (CL) is an important component of the inner mitochondrial membrane where it constitutes about 20% of the total lipid composition. It is essential for the optimal function of numerous enzymes that are involved in mitochondrial energy metabolism. (Wikipedia) Cardiolipin biosynthesis occurs mainly in the mitochondria, but there also exists an alternative synthesis route for CDP-diacylglycerol that takes place in the endoplasmic reticulum. This second route may supplement this pathway. All membrane-localized enzymes are coloured dark green in the image. First, dihydroxyacetone phosphate (or glycerone phosphate) from glycolysis is used by the cytosolic enzyme glycerol-3-phosphate dehydrogenase [NAD(+)] to synthesize sn-glycerol 3-phosphate. Second, the mitochondrial outer membrane enzyme glycerol-3-phosphate acyltransferase esterifies an acyl-group to the sn-1 position of sn-glycerol 3-phosphate to form 1-acyl-sn-glycerol 3-phosphate (lysophosphatidic acid or LPA). Third, the enzyme 1-acyl-sn-glycerol-3-phosphate acyltransferase converts LPA into phosphatidic acid (PA or 1,2-diacyl-sn-glycerol 3-phosphate) by esterifying an acyl-group to the sn-2 position of the glycerol backbone. PA is then transferred to the inner mitochondrial membrane to continue cardiolipin synthesis. Fourth, magnesium-dependent phosphatidate cytidylyltransferase catalyzes the conversion of PA into CDP-diacylglycerol. Fifth, CDP-diacylglycerol--glycerol-3-phosphate 3-phosphatidyltransferase synthesizes phosphatidylglycerophosphate (PGP). Sixth, phosphatidylglycerophosphatase and protein-tyrosine phosphatase dephosphorylates PGP to form phosphatidylglycerol (PG). Last, cardiolipin synthase catalyzes the synthesis of cardiolipin by transferring a phosphatidyl group from a second CDP-diacylglycerol to PG. It requires a divalent metal cation cofactor. Newly synthesized cardiolipins undergo remodeling, a process carried out by the enzyme tafazzin. A mutated tafazzin gene disrupts this post-synthetic remodeling and causes Barth syndrome (BTHS), an X-linked human disease (PMID: 16973164). BTHS patients seem to lack acyl specificity and consequently, many potential cardiolipin species can exist (PMID: 16226238).

## Proteins
Phosphatidate cytidylyltransferase 2 (CDS2, O95674); Cardiolipin synthase (CRLS1, Q9UJA2); CDP-diacylglycerol--glycerol-3-phosphate 3-phosphatidyltransferase, mitochondrial (PGS1, Q32NB8); Glycerol-3-phosphate acyltransferase 1, mitochondrial (GPAM, Q9HCL2); Glycerol-3-phosphate dehydrogenase [NAD(+)], cytoplasmic (GPD1, P21695); Phosphatidylglycerophosphatase and protein-tyrosine phosphatase 1 (PTPMT1, Q8WUK0); 1-acyl-sn-glycerol-3-phosphate acyltransferase epsilon (AGPAT5, Q9NUQ2)

## Metabolites
Anteisopentacosanoyl-CoA; Anteisotridecanoyl-CoA; CDP-DG(a-13:0/a-25:0); CDP-DG(i-16:0/i-22:0); CL(a-13:0/a-25:0/i-16:0/i-22:0); Coenzyme A; Cytidine monophosphate; Cytidine triphosphate; Dihydroxyacetone phosphate; Glycerol 3-phosphate; Hydrogen Ion; LPA(a-13:0/0:0); NAD; NADH; PA(a-13:0/a-25:0); PG(a-13:0/a-25:0); PGP(a-13:0/a-25:0); Phosphate; Pyrophosphate; Water

## Steps
1. NADH + Dihydroxyacetone phosphate + Hydrogen Ion => NAD + Glycerol 3-phosphate; enzyme: Glycerol-3-phosphate dehydrogenase [NAD(+)], cytoplasmic (GPD1)
2. Anteisotridecanoyl-CoA + Glycerol 3-phosphate => Coenzyme A + LPA(a-13:0/0:0); enzyme: Glycerol-3-phosphate acyltransferase 1, mitochondrial (GPAM)
3. Anteisopentacosanoyl-CoA + LPA(a-13:0/0:0) => Coenzyme A + PA(a-13:0/a-25:0); enzyme: 1-acyl-sn-glycerol-3-phosphate acyltransferase epsilon (AGPAT5)
4. Cytidine triphosphate + PA(a-13:0/a-25:0) => CDP-DG(a-13:0/a-25:0) + Pyrophosphate; enzyme: Phosphatidate cytidylyltransferase 2 (CDS2); EC 2.7.7.41
5. CDP-DG(a-13:0/a-25:0) + Glycerol 3-phosphate => PGP(a-13:0/a-25:0) + Cytidine monophosphate; enzyme: CDP-diacylglycerol--glycerol-3-phosphate 3-phosphatidyltransferase, mitochondrial (PGS1); EC 2.7.8.5
6. PGP(a-13:0/a-25:0) + Water => PG(a-13:0/a-25:0) + Phosphate; enzyme: Phosphatidylglycerophosphatase and protein-tyrosine phosphatase 1 (PTPMT1)
7. CDP-DG(i-16:0/i-22:0) + PG(a-13:0/a-25:0) => Cytidine monophosphate + CL(a-13:0/a-25:0/i-16:0/i-22:0); enzyme: Cardiolipin synthase (CRLS1)

## Linked pathways
Glycolysis via Dihydroxyacetone phosphate

## References
PMID 16678169, PMID 21173190, PMID 22409430, PMID 18238778, PMID 16460752, PMID 24549054, PMID 7772607, PMID 14702039, PMID 17974005